# Selenocompound metabolism - Planctomyces sp. SH-PL14
KEGG pathway pls00450
Organism: Planctomyces sp. SH-PL14 (Prokaryotes > Bacteria > Planctomycetota > Planctomyces)
Genes are placed on KEGG's reference pathway by orthology. The organism may not use every step.
Class: Metabolism > Metabolism of other amino acids

[Reactions]
- L-Selenocysteine => L-Alanine + Hydrogen selenide. L-Selenocysteine + Reduced acceptor <=> Hydrogen selenide + L-Alanine + Acceptor (R03599, EC 4.4.1.16). Catalysed by cysteine desulfurase / selenocysteine lyase: csd_1 (VT03_04615), sufS (VT03_29510).
- Selenate => Adenylyl selenate. ATP + Selenate <=> Diphosphate + Adenylyl selenate (R04929, EC 2.7.7.4). Catalysed by sulfate adenylyltransferase: sat (VT03_24410).
- Selenohomocysteine => L-Selenomethionine. Selenohomocysteine + 5-Methyltetrahydropteroyltri-L-glutamate <=> L-Selenomethionine + Tetrahydropteroyltri-L-glutamate (R09365, EC 2.1.1.13). Catalysed by 5-methyltetrahydrofolate--homocysteine methyltransferase: metH (VT03_00610).
- L-Selenomethionine => Selenomethionyl-tRNA(Met). ATP + L-Selenomethionine + tRNA(Met) <=> AMP + Diphosphate + Selenomethionyl-tRNA(Met) (R04773, EC 6.1.1.10). Catalysed by methionyl-tRNA synthetase: metG (VT03_24645).
- Selenite => Hydrogen selenide. Hydrogen selenide + 3 NADP+ + 3 H2O <=> Selenite + 3 NADPH + 5 H+ (R03596, EC 1.8.1.9). Catalysed by thioredoxin reductase (NADPH): trxB (VT03_24035).
- Methylselenic acid => Methaneselenol. 2 NADPH + 2 H+ + Methylselenic acid <=> 2 NADP+ + 2 H2O + Methaneselenol (R09372, EC 1.8.1.9). Catalysed by thioredoxin reductase (NADPH): trxB.
